Exopolysaccharide biosynthesis - Streptococcus agalactiae 138P
KEGG pathway sagp00543
Organism: Streptococcus agalactiae 138P (Prokaryotes > Bacteria > Bacilli > Streptococcus)
Projected from a reference pathway through KEGG orthologs, so not all of it need apply to this organism.
Class: Metabolism > Glycan biosynthesis and metabolism

## Genes
- V193_02090: serine acetyltransferase [K00640; EC 2.3.1.30]
- V193_01760: UDP-N-acetylglucosamine:UDP-P N-acetylglucosaminyl-1-P transferase [K02851; EC 2.7.8.33, 2.7.8.35]
- V193_06905: poly-beta-1,6-N-acetyl-D-glucosamine synthase [K11936; EC 2.4.1.-]
